Methionine Metabolism in Pseudomonas putida KT2440
Subsystem of m9-EX_ttdca_e:3.19-myristic_acidContext_Model (extrevaro/e-merlin), a genome-scale metabolic model of Pseudomonas putida KT2440. It holds 14 reactions and 18 genes.
The model file names no subsystems; reactions are grouped by the subsystem or pathway that their identifiers have in BiGG, VMH, KEGG or MetaCyc, so a group may be only a fragment of its pathway.

1. Homoserine O trans acetylase, EC 2.3.1.31
   Acetyl-CoA + L-Homoserine <-> O Acetyl L homoserine C6H11NO4 + Coenzyme A  (cytosol)
   Genes: PP_5097 and PP_5098

2. O acetylhomoserine  thiol  lyase, EC 2.5.1.49
   O Acetyl L homoserine C6H11NO4 + Hydrogen sulfide -> Acetate + H+ + L-Homocysteine  (cytosol)
   Genes: PP_2001 or PP_2528

3. Cystathionine beta synthase, EC 4.2.1.22
   L-Homocysteine + L-Serine -> L-Cystathionine + H2O  (cytosol)
   Genes: PP_0658

4. Cystathionine g lyase, EC 4.4.1.1
   L-Cystathionine + H2O -> 2-Oxobutanoate + L-Cysteine + Ammonium  (cytosol)
   Genes: PP_0659 or PP_4594

5. O-succinylhomoserine lyase (L-cysteine), EC 2.5.1.48
   L-Cysteine + O-Succinyl-L-homoserine -> L-Cystathionine + H+ + Succinate  (cytosol)
   Genes: PP_0659 or PP_4594

6. Homocysteine S-methyltransferase, EC 2.1.1, 2.1.1.10
   S-Adenosyl-L-methionine + L-Homocysteine -> S-Adenosyl-L-homocysteine + H+ + L-Methionine  (cytosol)
   Genes: PP_0658

7. Adenosylhomocysteinase, EC 3.3.1.1
   S-Adenosyl-L-homocysteine + H2O <-> Adenosine + L-Homocysteine  (cytosol)
   Genes: PP_4976

8. Homocysteine Methyltransferase, EC 2.1.1.10
   L-Homocysteine + S-Methyl-L-methionine -> H+ + 2 L-Methionine  (cytosol)
   Genes: PP_0658

9. Methionine adenosyltransferase, EC 2.5.1.6
   ATP C10H12N5O13P3 + H2O + L-Methionine -> S-Adenosyl-L-methionine + Phosphate + Diphosphate  (cytosol)
   Genes: PP_4967

10. Methionine g lyase, EC 4.4.1.11
   H2O + L-Methionine -> 2-Oxobutanoate + Methanethiol CH4S + Ammonium  (cytosol)
   Genes: PP_1308

11. L-amino acid N-acyltransferase
   Acetyl-CoA + L-Methionine <-> Coenzyme A + H+ + N-Acetylmethionine  (cytosol)
   Genes: PP_4846

12. Methionine synthase, EC 2.1.1.13
   5-Methyltetrahydrofolate + L-Homocysteine -> H+ + L-Methionine + 5,6,7,8-Tetrahydrofolate  (cytosol)
   Genes: PP_2375 or PP_2698

13. L-methionine-S-oxide reductase, EC 1.8.4.13, 1.8.4.14
   L-Methionine Sulfoxide + Reduced thioredoxin -> H2O + L-Methionine + Oxidized thioredoxin  (cytosol)
   Genes: (PP_0336 and PP_0510) or (PP_0336 and PP_5069) or (PP_0336 and PP_5215) or (PP_0510 and PP_1877) or (PP_1877 and PP_5069) or (PP_1877 and PP_5215)

14. L-methionine-R-sulfoxide reductase, EC 1.8.4.14
   L-methionine-R-sulfoxide + Reduced thioredoxin -> H2O + L-Methionine + Oxidized thioredoxin  (cytosol)
   Genes: (PP_0336 and PP_0510) or (PP_0336 and PP_5069) or (PP_0336 and PP_5215) or (PP_0510 and PP_1877) or (PP_1877 and PP_5069) or (PP_1877 and PP_5215)